1089544.3 (emmamglass/ProbioticsAndWomensHealth): Exchange and demand reactions
Organism: Amycolatopsis benzoatilytica AK 16/65
41 reactions.

Boundary reactions, extracellular, both ways: Phosphate; Thiamin; Co2+; Na+; L-Phenylalanine; L-Methionine; BIOT; Citrate; PAN; L-Tryptophan; Allantoate; Pyridoxol; Riboflavin; Ca2+; Oxaloacetate; Mg; Cl-; Fe2+; Mn2+; L-Leucine; K+; L-Valine; H+; H2O; L-Alanine; L-Arginine; L-Asparagine; L-Aspartate; L-Cysteine; L-Glutamine; L-Glutamate; Glycine; L-Histidine; L-Isoleucine; L-Lysine; L-Proline; L-Serine; L-Threonine; L-Tyrosine; D-Glucose.

Boundary reactions, cytosol, leaves the system: Biomass.